Cholesterol metabolism in an organism or community that the file does not name
Subsystem of Leaf359 (apachecolab/GEM-Generation-Pipeline), a genome-scale metabolic model of an organism or community that the file does not name. It holds 11 reactions and 5 genes.

1. Hydroxymethylglutaryl CoA reductase (HMGCOAR), EC 1.1.1.34
   CoA + R Mevalonate + 2 NADP+ ⇌ 2 H+ + Hydroxymethylglutaryl CoA + 2 NADPH  (cytosol)
   Genes: WP_056072181.1

2. Mevalonate kinase  atp (MEVK1), EC 2.7.1.36
   ATP + R Mevalonate → R 5 Phosphomevalonate + ADP + H+  (cytosol)
   Genes: WP_056072098.1

3. Phosphomevalonate kinase (PMEVK), EC 2.7.4.2
   R 5 Phosphomevalonate + ATP → R 5 Diphosphomevalonate + ADP  (cytosol)

4. Diphosphomevalonate decarboxylase (DPMVD), EC 4.1.1.33
   R 5 Diphosphomevalonate + ATP → ADP + CO_2 + Isopentenyl diphosphate + Phosphate  (cytosol)
   Genes: WP_056072100.1

5. Dimethylallyltranstransferase (DMATT), EC 2.5.1.1
   Dimethylallyl diphosphate + Isopentenyl diphosphate → Geranyl diphosphate + Diphosphate  (cytosol)
   Genes: WP_056068282.1 or WP_056072503.1

6. Geranyltranstransferase (GRTT), EC 2.5.1.10
   Geranyl diphosphate + Isopentenyl diphosphate → Farnesyl diphosphate + Diphosphate  (cytosol)
   Genes: WP_056068282.1 or WP_056072503.1

7. Octaprenyl pyrophosphate synthase (OCTDPS), EC 2.5.1.90
   Farnesyl diphosphate + 5 Isopentenyl diphosphate → All-trans-Octaprenyl diphosphate + 5 Diphosphate  (cytosol)
   Genes: WP_056068282.1

8. Mevalonate kinase (atp) (MEVK1_1)
   ATP + R Mevalonate → R 5 Phosphomevalonate + ADP + H+  (cytosol)
   Genes: WP_056072098.1

9. Mevalonate kinase  ctp (MEVK2), EC 2.7.1.36
   CTP + R Mevalonate → R 5 Phosphomevalonate + CDP + H+  (cytosol)
   Genes: WP_056072098.1

10. Mevalonate kinase  gtp (MEVK3), EC 2.7.1.36
   GTP + R Mevalonate → R 5 Phosphomevalonate + GDP + H+  (cytosol)
   Genes: WP_056072098.1

11. Mevalonate kinase  utp (MEVK4), EC 2.7.1.36
   R Mevalonate + UTP → R 5 Phosphomevalonate + H+ + UDP  (cytosol)
   Genes: WP_056072098.1

Genes: WP_056068282.1, WP_056072503.1, WP_056072100.1, WP_056072181.1, WP_056072098.1